Zeatin biosynthesis in Escherichia coli KTE153
Subsystem of AGORA2 Escherichia coli KTE153, a genome-scale metabolic model of Escherichia coli KTE153, version 2.01. It holds 3 reactions and 3 genes.

1. 2-Isopentenyl-diphosphate:ATP delta2-isopentenyltransferase (2IPDPIPT)
   ATP + Dimethylallyl diphosphate + H+ <=> Isopentenyladenosine-5-triphosphate + Diphosphate  (cytosol)
   Genes: WP_000764731.1 or WKA_RS07040

2. O-Acetyl-L-serine acetate-lyase (adding N6-substituted adenine) (ASAL)
   O-Acetyl-L-serine + trans-Zeatin <=> Acetate + H+ + Lupinate  (cytosol)
   Genes: WP_001109213.1

3. 2-Isopentenyl-diphosphate:ADP delta2-isopentenyltransferase (IPDPIPT)
   ADP + Dimethylallyl diphosphate + H+ <=> Isopnetenyladenosine-5-diphosphate + Diphosphate  (cytosol)
   Genes: WKA_RS07040 or WP_000764731.1

Genes: WP_000764731.1, WKA_RS07040, WP_001109213.1